Lipopolysaccharide biosynthesis in [Clostridium] leptum DSM 753
Subsystem of . (ModelSEED/MicrobiomeNotebooks), a genome-scale metabolic model of [Clostridium] leptum DSM 753. It holds 3 reactions and 5 genes.
The model file names no subsystems; reactions are grouped by the subsystem or pathway that their identifiers have in BiGG, VMH, KEGG or MetaCyc, so a group may be only a fragment of its pathway.

- H2O + 3-Deoxy-D-manno-octulosonate8-phosphate -> Phosphate + KDO in the cytosol. 3-Deoxy-D-manno-octulosonate-8-phosphate 8-phosphohydrolase (EC 3.1.3.45), encoded by OMPHBF_04990.
- CTP + KDO -> PPi + H+ + CMP-KDO in the cytosol. CTP:3-deoxy-D-manno-octulosonate cytidylyltransferase (EC 2.7.7.38), encoded by OMPHBF_04980.
- UDP-N-acetylglucosamine + H+ + HMA -> UDP-3-O-(beta-hydroxymyristoyl)-N-acetylglucosamine + ACP in the cytosol. (R)-3-Hydroxytetradecanoly-[acyl-carrier-protein]:UDP-N-acetyl-glucosamine 3-O-(3-hydroxytetradecanoyl)transferase (EC 2.3.1.129), encoded by OMPHBF_02275 or OMPHBF_06095 or OMPHBF_11895.